Pyruvate metabolism - Sphingobium sp. TA15
KEGG pathway spta00620
Organism: Sphingobium sp. TA15 (Prokaryotes > Bacteria > Alphaproteobacteria > Sphingobium)
Genes are placed on KEGG's reference pathway by orthology. The organism may not use every step.
Only part of this genome's gene assignments is listed here.
Class: Metabolism > Carbohydrate metabolism

CAM (Crassulacean acid metabolism), dark (module M00168, complete in this genome)
1) Phosphoenolpyruvate + CO2 => Oxaloacetate. Orthophosphate + Oxaloacetate <=> H2O + Phosphoenolpyruvate + CO2 (R00345, EC 4.1.1.31). Catalysed by phosphoenolpyruvate carboxylase: ppc (Sj15T_25870).
2) Oxaloacetate <=> (S)-Malate. (S)-Malate + NAD+ <=> Oxaloacetate + NADH + H+ (R00342, EC 1.1.1.37). Catalysed by malate dehydrogenase: mdh (Sj15T_17090).

Further reactions
  Pyruvate + Thiamin diphosphate => 2-(alpha-Hydroxyethyl)thiamine diphosphate. Pyruvate + Thiamin diphosphate <=> 2-(alpha-Hydroxyethyl)thiamine diphosphate + CO2 (R00014, EC 1.2.4.1). Catalysed by pyruvate dehydrogenase E1 component subunit alpha: pdhA (Sj15T_06030).
  2-(alpha-Hydroxyethyl)thiamine diphosphate + Enzyme N6-(lipoyl)lysine <=> [Dihydrolipoyllysine-residue acetyltransferase] S-acetyldihydrolipoyllysine + Thiamin diphosphate (R03270, EC 1.2.4.1). Catalysed by pyruvate dehydrogenase E1 component subunit alpha: pdhA.
  [Dihydrolipoyllysine-residue acetyltransferase] S-acetyldihydrolipoyllysine <=> Acetyl-CoA + Enzyme N6-(dihydrolipoyl)lysine. Acetyl-CoA + Enzyme N6-(dihydrolipoyl)lysine <=> CoA + [Dihydrolipoyllysine-residue acetyltransferase] S-acetyldihydrolipoyllysine (R02569, EC 2.3.1.12). Catalysed by pyruvate dehydrogenase E2 component (dihydrolipoyllysine-residue acetyltransferase): Sj15T_13530.
  Phosphoenolpyruvate => Pyruvate. ATP + Pyruvate <=> ADP + Phosphoenolpyruvate (R00200, EC 2.7.1.40). Catalysed by pyruvate kinase: Sj15T_25810.
  Acetyl phosphate => Acetate. Acetyl phosphate + H2O <=> Acetate + Orthophosphate (R00317, EC 3.6.1.7). Catalysed by acylphosphatase: acyP (Sj15T_08280).
  Acetate <=> Acetyl adenylate. ATP + Acetate <=> Diphosphate + Acetyl adenylate (R00316, EC 6.2.1.1). Catalysed by acetyl-CoA synthetase: acsA_1 (Sj15T_26020), acsA_2 (Sj15T_39900).
  Acetyl adenylate <=> Acetyl-CoA. Acetyl adenylate + CoA <=> AMP + Acetyl-CoA (R00236, EC 6.2.1.1). Catalysed by acetyl-CoA synthetase: acsA_1, acsA_2.
  Acetyl-CoA => Acetoacetyl-CoA. 2 Acetyl-CoA <=> CoA + Acetoacetyl-CoA (R00238, EC 2.3.1.9). Catalysed by acetyl-CoA C-acetyltransferase: thlA (Sj15T_40100).
  Acetyl-CoA => (S)-Malate. (S)-Malate + CoA <=> Acetyl-CoA + H2O + Glyoxylate (R00472, EC 2.3.3.9). Catalysed by malate synthase: glcB (Sj15T_14450).
  Acetyl-CoA => Malonyl-CoA. ATP + Acetyl-CoA + HCO3- <=> ADP + Orthophosphate + Malonyl-CoA (R00742, EC 6.4.1.2). Catalysed by acetyl-CoA carboxylase carboxyl transferase subunit beta: accD (Sj15T_14260).
  Acetyl-CoA => alpha-Isopropylmalate. alpha-Isopropylmalate + CoA <=> Acetyl-CoA + 3-Methyl-2-oxobutanoic acid + H2O (R01213, EC 2.3.3.13). Catalysed by 2-isopropylmalate synthase: leuA (Sj15T_06130).
  Pyruvate <=> (R)-Lactate. (R)-Lactate + Quinone <=> Pyruvate + Hydroquinone (R11591, EC 1.1.5.12). Catalysed by D-lactate dehydrogenase (quinone): dld (Sj15T_05180).
  (R)-Lactate <=> Pyruvate. (R)-Lactate + NAD+ <=> Pyruvate + NADH + H+ (R00704, EC 1.1.1.28). Catalysed by D-lactate dehydrogenase (quinone): dld.
  Oxaloacetate <=> Phosphoenolpyruvate. ATP + Oxaloacetate <=> ADP + Phosphoenolpyruvate + CO2 (R00341, EC 4.1.1.49). Catalysed by phosphoenolpyruvate carboxykinase (ATP): pckA (Sj15T_02500).
  Phosphoenolpyruvate => Pyruvate. Nucleoside triphosphate + Pyruvate <=> NDP + Phosphoenolpyruvate (R02320, EC 2.7.1.40). Catalysed by pyruvate kinase: Sj15T_25810.
  (S)-Malate <=> Fumarate. (S)-Malate <=> Fumarate + H2O (R01082, EC 4.2.1.2). Catalysed by fumarate hydratase, class II: fumC1 (Sj15T_07050).
  (S)-Lactate => Pyruvate. (S)-Lactate + 2 Ferricytochrome c <=> Pyruvate + 2 Ferrocytochrome c + 2 H+ (R00196, EC 1.1.2.3). Catalysed by L-lactate dehydrogenase (cytochrome): lldD (Sj15T_05170).
  Acetaldehyde <=> Acetyl-CoA. Acetaldehyde + CoA + NAD+ <=> Acetyl-CoA + NADH + H+ (R00228, EC 1.2.1.10). Catalysed by acetaldehyde/propanal dehydrogenase: mhpF (Sj15T_03540).
  (R)-S-Lactoylglutathione <=> Methylglyoxal. (R)-S-Lactoylglutathione <=> Glutathione + Methylglyoxal (R02530, EC 4.4.1.5). Catalysed by lactoylglutathione lyase: gloA (Sj15T_30620).

Modules complete in this genome
  CAM (Crassulacean acid metabolism), dark (M00168)
